1305849.3 (emmamglass/PATHGENN): Glycerophospholipid metabolism
Organism: Enterococcus faecium Aus0085
14 reactions and 13 genes.
The model file names no subsystems; reactions are grouped by the subsystem or pathway that their identifiers have in BiGG, VMH, KEGG or MetaCyc, so a group may be only a fragment of its pathway.
The model names genes by KEGG entries, such as hsz:ACP92_12375. These are probably homologs, not this organism's own genes.

- Lecithin + H2O ⇌ Choline + H+ + 1,2-diacyl-sn-glycerol 3-phosphate in the cytosol. Phosphatidylcholine phosphatidohydrolase (EC 3.1.4.4), encoded by hsz:ACP92_12375.
- Phosphatidylethanolamine + H2O ⇌ 1,2-diacyl-sn-glycerol 3-phosphate + H+ + Aminoethanol in the cytosol. Phosphatidylethanolamine phosphatidohydrolase (EC 3.1.4.4), encoded by hsz:ACP92_12375.
- CTP + 1,2-diacyl-sn-glycerol 3-phosphate ⇌ PPi + CDP-diacylglycerol in the cytosol. CTP:phosphatidate cytidyltransferase (EC 2.7.7.41), encoded by efau:EFAU085_01747.
- CDP-diacylglycerol + Glycerol-3-phosphate ⇌ Phosphatidylglycerophosphate + CMP + H+ in the cytosol. CDPdiacylglycerol:sn-glycerol-3-phosphate 3-phosphatidyltransferase (EC 2.7.8.5), encoded by efm:M7W_2603.
- H2O + Phosphatidylglycerophosphate ⇌ Phosphate + Phosphatidylglycerol in the cytosol. Phosphatidylglycerophosphate phosphohydrolase (EC 3.1.3.27), encoded by bcl:ABC3193.
- CDP-diacylglycerol + Phosphatidylglycerol ⇌ Cardiolipin + CMP + H+ in the cytosol. Cdp-Diacylglycerol:Phosphatidylglycerol 3-Phosphatidyltransferase (EC 2.7.8.-), encoded by efc:EFAU004_00382.
- 2 Phosphatidylglycerol ⇌ Glycerol + Cardiolipin in the cytosol. cardiolipin synthase (EC 2.7.8.-), encoded by efc:EFAU004_01243 or efau:EFAU085_02060.
- Glycerophosphoethanolamine + H2O → Glycerol-3-phosphate + H+ + Aminoethanol in the cytosol. Glycerophosphodiester phosphodiesterase (Glycerophosphoethanolamine) (EC 3.1.4.2, 3.1.4.46), encoded by efc:EFAU004_02190 or efc:EFAU004_01774.
- O2 + Glycerol-3-phosphate → H2O2 + Glycerone-phosphate in the cytosol. Glycerol-3-Phosphate Oxidase (EC 1.1.3.21), encoded by efc:EFAU004_00378.
- NAD + Glycerol-3-phosphate ⇌ NADH + H+ + Glycerone-phosphate in the cytosol. 1.1.1.8-RXN (EC 1.1.1.94), encoded by efc:EFAU004_02253 or efau:EFAU085_02045.
- NADP + Glycerol-3-phosphate ⇌ NADPH + H+ + Glycerone-phosphate in the cytosol. Glycerol-3-Phosphate Dehydrogenase (Nad(P)+)-(Nadp) (EC 1.1.1.94), encoded by efc:EFAU004_02253 or efau:EFAU085_02045.
- CTP + Glycerol-3-phosphate → PPi + CDPglycerol in the cytosol. CTP:sn-glycerol-3-phosphate cytidylyltransferase (EC 2.7.7.39), no gene assigned.
- Glycerophosphocholine + H2O → H+ + Glycerol-3-phosphate + Choline in the cytosol. Sn-Glycero-3-Phosphocholine Glycerophosphohydrolase (EC 3.1.4.2, 3.1.4.46), encoded by efc:EFAU004_02190 or efc:EFAU004_01774.
- ps_BS + H+ ⇌ CO2 + Phosphatidylethanolamine in the cytosol. Phsophatidyl-L-serine carboxy-lyase (EC 4.1.1.65), encoded by tts:Ththe16_1193.